One subsystem of AGORA2 Streptococcus pneumoniae GA17301, a genome-scale metabolic model of Streptococcus pneumoniae GA17301, version 2.01: 22 reactions and 15 genes.

1. Carbamoyl-Phosphate Synthase (Glutamine-Hydrolysing), EC 6.3.5.5
   2 ATP + L-glutamine + H2O + Bicarbonate => 2 ADP + Carbamoyl phosphate + L-glutamate + 2 H+ + phosphate  (cytosol)
   Genes: 760785.3.1252_1.peg or 760785.3.1253_4.peg
   Rhea 18636; KEGG R00575; MetaNetX MNXR96485

2. aspartate carbamoyltransferase, EC 2.1.3.2
   L-aspartate + Carbamoyl phosphate => N-Carbamoyl-L-aspartate + H+ + phosphate  (cytosol)
   Genes: 760785.3.1254_5.peg
   Rhea 20016; KEGG R01397; MetaNetX MNXR96080

3. Dihydroorotase, EC 3.5.2.3
   (S)-dihydroorotate + H2O <=> N-Carbamoyl-L-aspartate + H+  (cytosol)
   Genes: 760785.3.1151_6.peg
   Rhea 24299; KEGG R01993; MetaNetX MNXR97428

4. CTP Synthase (Glutamine), EC 6.3.4.2
   ATP + L-glutamine + H2O + UTP => ADP + CTP + L-glutamate + 2 H+ + phosphate  (cytosol)
   Genes: 760785.3.471_19.peg
   Rhea 26429; KEGG R00573; MetaNetX MNXR96945

5. Fumarate dependent DHORD, EC 1.3.98.1
   (S)-dihydroorotate + Fumarate => Orotate + Succinate  (cytosol)
   Genes: 760785.3.722_9.peg

6. Orotidine-5-phosphate pyrophosphate phosphoribosyltransferase, EC 2.4.2.10
   Orotate + 5-Phospho-alpha-D-ribose 1-diphosphate => Orotidine 5-phosphate + Diphosphate  (cytosol)
   Genes: 760785.3.662_13.peg
   MetaNetX MNXR69599

7. Orotidine-5-Phosphate Decarboxylase, EC 4.1.1.23
   H+ + Orotidine 5-phosphate => CO2 + UMP  (cytosol)
   Genes: 760785.3.661_14.peg
   Rhea 11599; KEGG R00965; MetaNetX MNXR102190

8. Uridine Kinase (ATP:Uridine), EC 2.7.1.213, 2.7.1.48
   ATP + Uridine => ADP + H+ + UMP  (cytosol)
   Genes: CN45_RS08850
   KEGG R00964; MetaNetX MNXR105162

9. cytidine kinase (dCTP:Cytidine), EC 2.7.1.48
   Cytidine + dCTP => CMP + dCDP + H+  (cytosol)
   Genes: CN45_RS08850
   MetaNetX MNXR73903

10. cytidine kinase (dUTP:Cytidine), EC 2.7.1.48
   Cytidine + dUTP => CMP + dUDP + H+  (cytosol)
   Genes: CN45_RS08850
   MetaNetX MNXR73904

11. cytidine kinase (dATP:Cytidine), EC 2.7.1.48
   Cytidine + dATP => CMP + dADP + H+  (cytosol)
   Genes: CN45_RS08850
   MetaNetX MNXR59265

12. cytidine kinase (dGTP:Cytidine), EC 2.7.1.48
   Cytidine + dGTP => CMP + dGDP + H+  (cytosol)
   Genes: CN45_RS08850
   MetaNetX MNXR73843

13. cytidine kinase (dTTP:Cytidine), EC 2.7.1.48
   Cytidine + dTTP => CMP + dTDP + H+  (cytosol)
   Genes: CN45_RS08850
   MetaNetX MNXR73844

14. uridine kinase (GTP:Uridine), EC 2.7.1.48
   GTP + Uridine => GDP + H+ + UMP  (cytosol)
   Genes: CN45_RS08850
   KEGG R00968; MetaNetX MNXR105163

15. uridine kinase (ITP:Uridine), EC 2.7.1.48
   ITP(3-) + Uridine => H+ + IDP(3-) + UMP  (cytosol)
   Genes: CN45_RS08850
   KEGG R00970; MetaNetX MNXR105164

16. uridine kinase (UTP:Uridine), EC 2.7.1.48
   Uridine + UTP => H+ + UDP + UMP  (cytosol)
   Genes: CN45_RS08850
   MetaNetX MNXR73712

17. uridine kinase (dCTP:Uridine), EC 2.7.1.48
   dCTP + Uridine => dCDP + H+ + UMP  (cytosol)
   Genes: CN45_RS08850
   MetaNetX MNXR73895

18. uridine kinase (dUTP:Uridine), EC 2.7.1.48
   dUTP + Uridine => dUDP + H+ + UMP  (cytosol)
   Genes: CN45_RS08850
   MetaNetX MNXR73896

19. uridine kinase (dATP:Uridine), EC 2.7.1.48
   dATP + Uridine => dADP + H+ + UMP  (cytosol)
   Genes: CN45_RS08850
   MetaNetX MNXR59266

20. uridine kinase (dGTP:Uridine), EC 2.7.1.48
   dGTP + Uridine => dGDP + H+ + UMP  (cytosol)
   Genes: CN45_RS08850
   MetaNetX MNXR73814

21. uridine kinase (dTTP:Uridine), EC 2.7.1.48
   dTTP + Uridine => dTDP + H+ + UMP  (cytosol)
   Genes: CN45_RS08850
   MetaNetX MNXR73845

22. yUMP synthetase, EC 4.2.1.70
   alpha-D-Ribose 5-phosphate + uracil <=> H2O + Pseudouridine 5-phosphate  (cytosol)
   Genes: (CN45_RS08860 and CN45_RS10770) or (unknown gene and CN45_RS11990 and (CN45_RS04590 or CN45_RS06350) and unknown gene and CN45_RS07520 and unknown gene)
   MetaNetX MNXR70083

Genes: 760785.3.1254_5.peg, 760785.3.1252_1.peg, 760785.3.1253_4.peg, 760785.3.471_19.peg, 760785.3.722_9.peg, 760785.3.1151_6.peg, 760785.3.661_14.peg, 760785.3.662_13.peg, CN45_RS08850, CN45_RS08860, CN45_RS10770, CN45_RS11990, CN45_RS04590, CN45_RS06350, CN45_RS07520

Subsystem: Pyrimidine synthesis